EMBL GEMs Desulfotomaculum guttoideum DSM 4024: Exchange and demand reactions
Organism: Desulfotomaculum guttoideum DSM 4024
187 reactions.

Boundary reactions, extracellular space, both ways: D-Glucose; H2O; 2',3'-Cyclic AMP; 2',3'-Cyclic CMP; 2',3'-Cyclic GMP; 2',3'-Cyclic UMP; H+; Bicarbonate; 2 Hydroxymethyl phenol; 2-Phosphoglycolate; L-Leucine; 3-Methylbutanoic acid; 3-Oxoadipate; 4-Aminobenzoate; 4-Hydroxybenzaldehyde; 4-Hydroxy-benzyl alcohol; 4-Hydroxybenzoate; L-Alanine; Chloride; 5-Dehydro-D-gluconate; Dextrin; L-Arabinose; L Arabinitol; 4-Aminobutanoate; Acetoacetate; Acetaldehyde; N-Acetyl-D-glucosamine; Acetate; Choline; Phosphate; Riboflavin; R Acetoin; Ammonium; Adenine; 2-Oxoglutarate; L-Malate; D-Alanyl-D-alanine; L-Cysteine; D-Alanine; L-Glutamine; Glycine; L-Threonine; L-Arginine; Cys-Gly; Maltose; Maltotriose; N-Acetyl-D-glucosamine(anhydrous)N-Acetylmuramic acid; D Arabinose; Fe3+; Arbutin; L-Lysine; Ornithine; L-Ascorbate; L-Aspartate; Arsenite; Arsenate; Potassium; Cellobiose; Methanol; Alpha Methyl D glucoside; Beta Methylglucoside; R R 2 3 Butanediol; Butyrate (n-C4:0); Benzoate; Calcium; 1,5-Diaminopentane; Catechol; Choline sulfate; Citrate; Magnesium; Mn2+; Co2+; Zinc; Succinate; Formate; Oxalate; CO2; Cytosine; Cu2+; O2; L-Glutamate; Decanoate (n-C10:0); 2-Dehydro-3-deoxy-D-gluconate; Deoxyribose; D-Serine; D-Galacturonate; Ethanolamine; Ethanol; H2; Formaldehyde; Fe2+; Enterochelin; Fe-enterobactin; Folate; D-Fructose; L-Fucose; Sn-Glycero-3-phosphoethanolamine; Sn-Glycero-3-phospho-1-inositol; D-Galactose; Galactitol; Reduced glutathione; D-Gluconate; D-Glucuronate; Beta-1,3/1,4-glucan (Barley, n=6, Glc beta1->3,4 Glc); Beta-1,3/1,4-glucan (Barley, n=4, Glc beta1->3,4 Glc); Glycerol 3-phosphate; D-Glyceraldehyde; Glycine betaine; Glycerol 2-phosphate; Glycerol; Guanosine; Oxidized glutathione; Hydrogen peroxide; Guanine; Hydrogen sulfide; L-Histidine; 4-Hydroxyphenylacetate; Hydroquinone; Hypoxanthine; Taurine; Indole 3 acetaldehyde; L-Isoleucine; Alpha L Arabinan; Lactose; L-alanine-L-glutamate; Laminaribiose; D-Mannose 1-phosphate; D-Mannose; Mannotetraose; Two linked disacharide pentapeptide murein units (uncrosslinked, middle of chain); Two disacharide linked murein units, pentapeptide crosslinked tetrapeptide (A2pm->D-ala) (middle of chain); Two disacharide linked murein units, pentapeptide corsslinked tripeptide (A2pm->A2pm) (middle of chain); Three linked disacharide pentapeptide murein units (uncrosslinked, middle of chain); Three disacharide linked murein units (pentapeptide crosslinked tetrapeptide (A2pm->D-ala) tetrapeptide corsslinked tetrapeptide (A2pm->D-ala)) (middle of chain); Two disacharide linked murein units, tetrapeptide corsslinked tetrapeptide (A2pm->D-ala) (middle of chain); Three disacharide linked murein units (tetrapeptide crosslinked tetrapeptide (A2pm->D-ala) & tetrapeptide corsslinked tetrapeptide (A2pm->D-ala)) (middle of chain); Two linked disacharide pentapeptide and tetrapeptide murein units (uncrosslinked, middle of chain); Two linked disacharide tetrapeptide murein units (uncrosslinked, middle of chain); Two linked disacharide tetrapeptide and tripeptide murein units (uncrosslinked, middle of chain); Two linked disacharide pentapeptide and tripeptide murein units (uncrosslinked, middle of chain); Melibiose; L-Methionine; L methionine R oxide; Molybdate; Undecaprenyl-diphospho-N-acetylmuramoyl-(N-acetylglucosamine)-L-ala-D-glu-meso-2,6-diaminopimeloyl-D-ala-D-ala; Undecaprenyl diphosphate; Methanesulfonate; Nicotinamide; Nitrite; Nitrate.

Boundary reactions, extracellular space, both ways: Nitric oxide; Uridine; Undecaprenyl diphosphate galactose-rhamnose-mannose-abequose-acetyl; Octanoate (n-C8:0); (R)-Pantothenate; Propionate (n-C3:0); L-Prolinylglycine; Putrescine; Pyruvate; Quinate; Sulfate; L-Valine; Raffinose; Spermidine; Urea; D-Ribose; L-Rhamnose; Salicin; D-Sorbitol; Sulfite; Sulfur; Sucrose; Toluene; Trehalose; Thiosulfate; Undecaprenyl phosphate; Uracil; Xanthine; Xylan (4 backbone units, 1 glcur side chain); Xylotriose; D-Xylose; Xylobiose.

Boundary reactions, cytosol, leaves the system: 4-Hydroxy-benzyl alcohol; Bis-molybdopterin guanine dinucleotide; 4-hydroxy-5-methyl-3(2H)-furanone; Oxamate; Siroheme.